A KEGG organism pathway
Organism: Bacillus velezensis UCMB5033 (Prokaryotes > Bacteria > Bacilli > Bacillus)
Projected from a reference pathway through KEGG orthologs, so not all of it need apply to this organism.

## Reaction sequence 1
Step 1: Pyruvate => (S)-2-Acetolactate. (S)-2-Acetolactate + CO2 <=> 2 Pyruvate (R00226, EC 2.2.1.6). Catalysed by acetolactate synthase I/II/III large subunit: ilvB (RBAU_2676), alsS (RBAU_3459); acetolactate synthase I/III small subunit: ilvH (RBAU_2675).
Step 2: (S)-2-Acetolactate <=> 3-Hydroxy-3-methyl-2-oxobutanoic acid (R05071, EC 1.1.1.86). Catalysed by ketol-acid reductoisomerase: ilvC (RBAU_2674).
Step 3: 3-Hydroxy-3-methyl-2-oxobutanoic acid <=> (R)-2,3-Dihydroxy-3-methylbutanoate. (R)-2,3-Dihydroxy-3-methylbutanoate + NADP+ <=> 3-Hydroxy-3-methyl-2-oxobutanoic acid + NADPH + H+ (R04440, EC 1.1.1.86). Catalysed by ketol-acid reductoisomerase: ilvC.
  Alternative to steps 2-3: (S)-2-Acetolactate => (R)-2,3-Dihydroxy-3-methylbutanoate. (R)-2,3-Dihydroxy-3-methylbutanoate + NADP+ <=> (S)-2-Acetolactate + NADPH + H+ (R04439, EC 1.1.1.86). Catalysed by ketol-acid reductoisomerase: ilvC.
Step 4: (R)-2,3-Dihydroxy-3-methylbutanoate => 3-Methyl-2-oxobutanoic acid. (R)-2,3-Dihydroxy-3-methylbutanoate <=> 3-Methyl-2-oxobutanoic acid + H2O (R04441, EC 4.2.1.9). Catalysed by dihydroxy-acid dehydratase: ilvD (RBAU_1965).
Step 5: 3-Methyl-2-oxobutanoic acid => L-Valine. L-Valine + 2-Oxoglutarate <=> 3-Methyl-2-oxobutanoic acid + L-Glutamate (R01214, EC 2.6.1.42). Catalysed by branched-chain amino acid aminotransferase: ilvE (RBAU_0248), ilvK (RBAU_3703).
Step 6: New starting compound: 2-Oxobutanoate => (S)-2-Aceto-2-hydroxybutanoate. Pyruvate + 2-Oxobutanoate <=> (S)-2-Aceto-2-hydroxybutanoate + CO2 (R08648, EC 2.2.1.6). Catalysed by acetolactate synthase I/II/III large subunit: ilvB, alsS; acetolactate synthase I/III small subunit: ilvH.
Step 7: (S)-2-Aceto-2-hydroxybutanoate <=> (R)-3-Hydroxy-3-methyl-2-oxopentanoate (R05069, EC 1.1.1.86). Catalysed by ketol-acid reductoisomerase: ilvC.
Step 8: (R)-3-Hydroxy-3-methyl-2-oxopentanoate <=> (R)-2,3-Dihydroxy-3-methylpentanoate. (R)-2,3-Dihydroxy-3-methylpentanoate + NADP+ <=> (R)-3-Hydroxy-3-methyl-2-oxopentanoate + NADPH + H+ (R05068, EC 1.1.1.86). Catalysed by ketol-acid reductoisomerase: ilvC.
Step 9: (R)-2,3-Dihydroxy-3-methylpentanoate => (S)-3-Methyl-2-oxopentanoic acid. (R)-2,3-Dihydroxy-3-methylpentanoate <=> (S)-3-Methyl-2-oxopentanoic acid + H2O (R05070, EC 4.2.1.9). Catalysed by dihydroxy-acid dehydratase: ilvD.
Step 10: (S)-3-Methyl-2-oxopentanoic acid => L-Isoleucine. L-Isoleucine + 2-Oxoglutarate <=> (S)-3-Methyl-2-oxopentanoic acid + L-Glutamate (R02199, EC 2.6.1.42). Catalysed by branched-chain amino acid aminotransferase: ilvE, ilvK.

## Reaction sequence 2
Step 1: 3-Methyl-2-oxobutanoic acid + Acetyl-CoA => alpha-Isopropylmalate. alpha-Isopropylmalate + CoA <=> Acetyl-CoA + 3-Methyl-2-oxobutanoic acid + H2O (R01213, EC 2.3.3.13). Catalysed by 2-isopropylmalate synthase: leuA (RBAU_2673).
Step 2: alpha-Isopropylmalate <=> (2R,3S)-3-Isopropylmalate. alpha-Isopropylmalate <=> 2-Isopropylmaleate + H2O (R03968, EC 4.2.1.33). Catalysed by 3-isopropylmalate/(R)-2-methylmalate dehydratase large subunit: leuC (RBAU_2671); 3-isopropylmalate/(R)-2-methylmalate dehydratase small subunit: leuD (RBAU_2670). Then: (2R,3S)-3-Isopropylmalate <=> 2-Isopropylmaleate + H2O (R04001, EC 4.2.1.33). Catalysed by 3-isopropylmalate/(R)-2-methylmalate dehydratase large subunit: leuC; 3-isopropylmalate/(R)-2-methylmalate dehydratase small subunit: leuD.
Step 3: (2R,3S)-3-Isopropylmalate => 4-Methyl-2-oxopentanoate. (2R,3S)-3-Isopropylmalate + NAD+ <=> (2S)-2-Isopropyl-3-oxosuccinate + NADH + H+ (R04426, EC 1.1.1.85). Catalysed by 3-isopropylmalate dehydrogenase: leuB (RBAU_2672). Then: 4-Methyl-2-oxopentanoate + CO2 <=> (2S)-2-Isopropyl-3-oxosuccinate (R01652). Non-enzymatic.

## Reaction sequence 3 (genes listed for only part of it)
Step 1: Pyruvate => (R)-2-Methylmalate. Reaction R07399. No gene is listed for this step.
Step 2: (R)-2-Methylmalate => 2-Methylmaleate. (R)-2-Methylmalate <=> 2-Methylmaleate + H2O (R03896, EC 4.2.1.35). Catalysed by 3-isopropylmalate/(R)-2-methylmalate dehydratase large subunit: leuC; 3-isopropylmalate/(R)-2-methylmalate dehydratase small subunit: leuD.
Step 3: 2-Methylmaleate => D-erythro-3-Methylmalate. 2-Methylmaleate + H2O <=> D-erythro-3-Methylmalate (R03898, EC 4.2.1.35). Catalysed by 3-isopropylmalate/(R)-2-methylmalate dehydratase large subunit: leuC; 3-isopropylmalate/(R)-2-methylmalate dehydratase small subunit: leuD.
Step 4: D-erythro-3-Methylmalate => 2-Oxobutanoate. 2-Oxobutanoate + CO2 + NADH + H+ <=> D-erythro-3-Methylmalate + NAD+ (R00994, EC 1.1.1.85). Catalysed by 3-isopropylmalate dehydrogenase: leuB.

## Further reactions
  L-Threonine => 2-Oxobutanoate. L-Threonine <=> 2-Oxobutanoate + Ammonia (R00996, EC 4.3.1.19). Catalysed by threonine dehydratase: ilvA (RBAU_1956).
  3-Methyl-2-oxobutanoic acid => L-Valine. L-Valine + H2O + NAD+ <=> 3-Methyl-2-oxobutanoic acid + Ammonia + NADH + H+ (R01434, EC 1.4.1.9). Catalysed by leucine dehydrogenase: bcd (RBAU_2372).
  (S)-3-Methyl-2-oxopentanoic acid => L-Isoleucine. L-Isoleucine + NAD+ + H2O <=> (S)-3-Methyl-2-oxopentanoic acid + Ammonia + NADH + H+ (R02196, EC 1.4.1.9). Catalysed by leucine dehydrogenase: bcd.
  L-Leucine <=> 4-Methyl-2-oxopentanoate. L-Leucine + H2O + NAD+ <=> 4-Methyl-2-oxopentanoate + Ammonia + NADH + H+ (R01088, EC 1.4.1.9). Catalysed by leucine dehydrogenase: bcd.
  L-Leucine <=> 4-Methyl-2-oxopentanoate. L-Leucine + 2-Oxoglutarate <=> 4-Methyl-2-oxopentanoate + L-Glutamate (R01090, EC 2.6.1.42). Catalysed by branched-chain amino acid aminotransferase: ilvE, ilvK.

This pathway is Valine, leucine and isoleucine biosynthesis - Bacillus velezensis UCMB5033.
KEGG pathway bama00290
Class: Metabolism > Amino acid metabolism

## Modules complete in this genome
  Valine/isoleucine biosynthesis, pyruvate => valine / 2-oxobutanoate => isoleucine (M00019)
  Isoleucine biosynthesis, threonine => 2-oxobutanoate => isoleucine (M00570)
  Leucine biosynthesis, 2-oxoisovalerate => 2-oxoisocaproate (M00432)
